L-aspartate degradation II in Treponema bryantii NK4A124
Subsystem of Treponema_bryantii_NK4A124_[TrebryNK4A124_FD]-draft (thh32/MiMiC2), a genome-scale metabolic model of Treponema bryantii NK4A124. It holds 7 reactions and 1 gene.

1. L-Aspartate:2-oxoglutarate aminotransferase, EC 2.6.1.1
   2-Oxoglutarate + L-Aspartate ⇌ L-Glutamate + Oxaloacetate  (cytosol)
   Genes: scaffold00004_81710_80571

2. L-Phenylalanine:2-oxoglutarate aminotransferase, EC 2.6.1.1, 2.6.1.57, 2.6.1.27
   2-Oxoglutarate + L-Phenylalanine ⇌ L-Glutamate + Phenylpyruvate  (cytosol)
   Genes: scaffold00004_81710_80571

3. L-Tyrosine:2-oxoglutarate aminotransferase, EC 2.6.1.1
   2-Oxoglutarate + L-Tyrosine ⇌ L-Glutamate + p-hydroxyphenylpyruvate  (cytosol)
   Genes: scaffold00004_81710_80571

4. L-Cysteine:2-oxoglutarate aminotransferase, EC 2.6.1.1
   2-Oxoglutarate + L-Cysteine ⇌ L-Glutamate + Mercaptopyruvate  (cytosol)
   Genes: scaffold00004_81710_80571

5. L-Cysteate:2-oxoglutarate aminotransferase, EC 2.6.1.1
   2-Oxoglutarate + L-Cysteate ⇌ L-Glutamate + 3-Sulfopyruvate  (cytosol)
   Genes: scaffold00004_81710_80571

6. 3-Sulfino-L-alanine:2-oxoglutarate aminotransferase, EC 2.6.1.1
   2-Oxoglutarate + 3-Sulfinoalanine ⇌ L-Glutamate + 3-Sulfinopyruvate  (cytosol)
   Genes: scaffold00004_81710_80571

7. L-erythro-4-Hydroxyglutamate:2-oxoglutarate aminotransferase, EC 2.6.1.1
   2-Oxoglutarate + (2S,4R)-2-amino-4-hydroxypentanedioate ⇌ L-Glutamate + (2R)-2-hydroxy-4-oxopentanedioate  (cytosol)
   Genes: scaffold00004_81710_80571